One subsystem of iCN718 strain model 470.1345, a genome-scale metabolic model of Acinetobacter baumannii strain 470.1345: 5 reactions and 7 genes.

reaction | equation | compartment | EC | gene rule | PMID
Beta-Aminopropion aldehyde NAD+ oxidoreductase | Beta-Aminopropion aldehyde + H2O + NAD+ → Beta-Alanine + 2 H+ + NADH | cytosol | - | ABAYE1028 or ABAYE1460 or ABAYE2333 or ABAYE2837 | -
B alanine pyruvate aminotransferase | Beta-Alanine + Pyruvate ⇌ L-Alanine + Malonate semialdehyde | cytosol | 2.6.1.18 | ABAYE1295 | -
ALAB | 2-Oxoglutarate + Beta-Alanine ⇌ L-Glutamate + All-trans-Octaprenyl diphosphate | cytosol | - | - | -
Aspartate 1-decarboxylase | L-Aspartate + H+ → Beta-Alanine + CO2 | cytosol | 4.1.1.11, 4.1.1.15 | ABAYE2984 | -
CAO | 1 3 Diaminopropane + O2 ⇌ 3 Aminopropanal + Hydrogen peroxide + Ammonium | cytosol | - | tynA [ABAYE1710] | -

Genes: ABAYE1028, ABAYE1460, ABAYE2333, ABAYE2837, ABAYE1295, ABAYE2984, tynA

Subsystem: beta-Alanine metabolism